One subsystem of 2702.147 (emmamglass/Gardnerella_Pangenome), a genome-scale metabolic model of Gardnerella vaginalis: 4 reactions and 4 genes.
The model file names no subsystems; reactions are grouped by the subsystem or pathway that their identifiers have in BiGG, VMH, KEGG or MetaCyc, so a group may be only a fragment of its pathway.
Gene identifiers with a prefix, such as gva:HMPREF0424_0214, appear to be sequence matches in KEGG and can belong to other species.

1. PYRIDOXINE-4-DEHYDROGENASE-RXN, EC 1.1.1.65
   NADP + Pyridoxol <-> NADPH + Pyridoxal + H+  (cytosol)
   Genes: gva:HMPREF0424_0214

2. ATP:pyridoxal 5'-phosphotransferase, EC 2.7.1.35
   ATP + Pyridoxal <-> ADP + Pyridoxal phosphate + H+  (cytosol)

3. R07456
   Pyridoxal phosphate + L-Glutamate -> L-Glutamine + Glyceraldehyde3-phosphate + D-Ribulose5-phosphate  (cytosol)
   Genes: gva:HMPREF0424_1060 or gva:HMPREF0424_1059

4. O-Phospho-4-hydroxy-L-threonine phospho-lyase (adding water), EC 4.2.3.1
   4-(Phosphonooxy)-threonine + H2O -> 4-Hydroxy-L-threonine + Phosphate  (cytosol)
   Genes: gva:HMPREF0424_1019

Genes: gva:HMPREF0424_0214, gva:HMPREF0424_1019, gva:HMPREF0424_1060, gva:HMPREF0424_1059

Subsystem: Vitamin B6 metabolism